Cardiolipin Biosynthesis CL(18:1(9Z)/18:0/20:3(11Z,14Z,17Z)/20:2(11Z,14Z)) (SMP0652634)

Organism: Rattus norvegicus
Category: Metabolite Pathway / Metabolic
Propagated by homology from SMP0214510

Summary:
Cardiolipin (CL) is an important component of the inner mitochondrial membrane where it constitutes about 20% of the total lipid composition. It is essential for the optimal function of numerous enzymes that are involved in mitochondrial energy metabolism (Wikipedia). Cardiolipin biosynthesis occurs mainly in the mitochondria, but there also exists an alternative synthesis route for CDP-diacylglycerol that takes place in the endoplasmic reticulum. This second route may supplement this pathway. All membrane-localized enzymes are coloured dark green in the image. First, dihydroxyacetone phosphate (or glycerone phosphate) from glycolysis is used by the cytosolic enzyme glycerol-3-phosphate dehydrogenase [NAD(+)] to synthesize sn-glycerol 3-phosphate. Second, the mitochondrial outer membrane enzyme glycerol-3-phosphate acyltransferase esterifies an acyl-group to the sn-1 position of sn-glycerol 3-phosphate to form 1-acyl-sn-glycerol 3-phosphate (lysophosphatidic acid or LPA). Third, the enzyme 1-acyl-sn-glycerol-3-phosphate acyltransferase converts LPA into phosphatidic acid (PA or 1,2-diacyl-sn-glycerol 3-phosphate) by esterifying an acyl-group to the sn-2 position of the glycerol backbone. PA is then transferred to the inner mitochondrial membrane to continue cardiolipin synthesis. Fourth, magnesium-dependent phosphatidate cytidylyltransferase catalyzes the conversion of PA into CDP-diacylglycerol. Fifth, CDP-diacylglycerol--glycerol-3-phosphate 3-phosphatidyltransferase synthesizes phosphatidylglycerophosphate (PGP). Sixth, phosphatidylglycerophosphatase and protein-tyrosine phosphatase dephosphorylates PGP to form phosphatidylglycerol (PG). Last, cardiolipin synthase catalyzes the synthesis of cardiolipin by transferring a phosphatidyl group from a second CDP-diacylglycerol to PG. It requires a divalent metal cation cofactor.

References:
PMID 15057822, PMID 22673903, PMID 15489334, PMID 15632090